One subsystem of The Consensus Genome-Scale Metabolic Model of Yeast (hongzhonglu/digital_cell_course), a genome-scale metabolic model of Saccharomyces cerevisiae S288C: 10 reactions and 11 genes.

1. aspartate transaminase, EC 2.6.1.1
   2-oxoglutarate + L-aspartate <-> L-glutamate + oxaloacetate  (cytoplasm)
   Genes: AAT2 [YLR027C]
   Evidence: PMID 1859361
   KEGG R00355; MetaNetX MNXR96079

2. glutamate decarboxylase, EC 4.1.1.15
   H+ + L-glutamate -> CO2 + gamma-aminobutyrate  (cytoplasm)
   Genes: GAD1 [YMR250W]
   Evidence: PMID 11031268
   KEGG R00261; MetaNetX MNXR95942

3. 4-aminobutyrate transaminase, EC 2.6.1.19
   2-oxoglutarate + gamma-aminobutyrate -> L-glutamate + succinic semialdehyde  (cytoplasm)
   Genes: UGA1 [YGR019W]
   Evidence: PMID 10590462
   KEGG R01648; MetaNetX MNXR95186

4. glutamine synthetase, EC 6.3.1.2
   ammonium + ATP + L-glutamate -> ADP + H+ + L-glutamine + phosphate  (cytoplasm)
   Genes: GLN1 [YPR035W]
   Evidence: PMID 9611819
   KEGG R00253; MetaNetX MNXR100024

5. asparagine synthase (glutamine-hydrolysing), EC 6.3.5.4
   ATP + H2O + L-aspartate + L-glutamine -> AMP + diphosphate + H+ + L-asparagine + L-glutamate  (cytoplasm)
   Genes: ASN2 [YGR124W] or ASN1 [YPR145W]
   Evidence: PMID 9881155
   KEGG R00578; MetaNetX MNXR96059

6. glutamate synthase (NADH2), EC 1.4.1.14
   2-oxoglutarate + H+ + L-glutamine + NADH -> 2 L-glutamate + NAD  (cytoplasm)
   Genes: GLT1 [YDL171C]
   Evidence: PMID 9657994
   KEGG R00093; MetaNetX MNXR100289

7. succinate-semialdehyde dehydrogenase (NADP), EC 1.2.1.16
   H2O + NADP(+) + succinic semialdehyde -> 2 H+ + NADPH + succinate  (cytoplasm)
   Genes: UGA2 [YBR006W]
   Evidence: PMID 11031268
   KEGG R00714; MetaNetX MNXR104541

8. aspartate transaminase, EC 2.6.1.1
   2-oxoglutarate + L-aspartate <-> L-glutamate + oxaloacetate  (peroxisome)
   Genes: AAT2 [YLR027C]
   Evidence: PMID 9288922
   KEGG R00355; MetaNetX MNXR96079

9. glutamate dehydrogenase (NADP), EC 1.4.1.4
   2-oxoglutarate + ammonium + H+ + NADPH -> H2O + L-glutamate + NADP(+)  (cytoplasm)
   Genes: GDH3 [YAL062W] or GDH1 [YOR375C]
   KEGG R00248; MetaNetX MNXR100086

10. L-alanine transaminase, EC 2.6.1.2
   2-oxoglutarate + L-alanine <-> L-glutamate + pyruvate  (mitochondrion)
   Genes: ALT1 [YLR089C]
   KEGG R00258; MetaNetX MNXR95698

Genes: UGA1, ASN2, ASN1, AAT2, GAD1, GDH3, GDH1, GLT1, GLN1, ALT1, UGA2

Subsystem: Alanine, aspartate and glutamate metabolism